AGORA2 Cutibacterium acnes HL005PA4: Tryptophan metabolism
Organism: Cutibacterium acnes HL005PA4
10 reactions and 13 genes.

- 2-aminomuconate(2-) + Water + proton + Nicotinamide adenine dinucleotide phosphate - reduced => 2-oxoadipate(2-) + Nicotinamide adenine dinucleotide phosphate + Ammonium in the cytosol. 2-Aminomuconate Reductase (EC 1.5.1.-), encoded by WP_002525094.1. KEGG R01938; MetaNetX MNXR95807.
- 5-(beta-Formylethyl)-4,6-dihydroxypicolinate + Water + Nicotinamide adenine dinucleotide phosphate <=> 5-(beta-Carboxyethyl)-4,6-dihydroxypicolinate + 2 proton + Nicotinamide adenine dinucleotide phosphate - reduced in the cytosol. 5-(2-Formylethyl)-4,6-dihydroxypicolinate: NADP+ Oxidoreductase, encoded by HMPREF9597_RS07375 or WP_002517116.1.
- 5-(beta-Formylethyl)-4,6-dihydroxypicolinate + Water + Nicotinamide adenine dinucleotide <=> 5-(beta-Carboxyethyl)-4,6-dihydroxypicolinate + 2 proton + Nicotinamide adenine dinucleotide - reduced in the cytosol. 5-(2-Formylethyl)-4,6-dihydroxypicolinate: NAD+ Oxidoreductase, encoded by HMPREF9597_RS07375 or WP_002517116.1.
- 2 3-hydroxyanthranilate + 4 O2 => Cinnavalininate + 2 Hydrogen peroxide + 4 proton + 2 superoxide in the cytosol. Catalase (EC 1.11.1.6), encoded by HMPREF9597_RS08395 or WP_002524601.1. KEGG R02670.
- N-(5-Phospho-D-ribosyl)anthranilate <=> 1-(2-Carboxyphenylamino)-1-deoxy-D-ribulose 5-phosphate in the cytosol. phosphoribosylanthranilate isomerase (EC 5.3.1.24), encoded by 765099.3.1178_7.peg. MetaNetX MNXR4422.
- 1-(2-Carboxyphenylamino)-1-deoxy-D-ribulose 5-phosphate + proton => C-(3-Indolyl)-glycerol 3-phosphate + Carbon dioxide + Water in the cytosol. indole-3-glycerol-phosphate synthase (EC 4.1.1.48), encoded by 765099.3.1205_9.peg. MetaNetX MNXR3091.
- C-(3-Indolyl)-glycerol 3-phosphate + L-serine => Glyceraldehyde 3-phosphate + Water + L-tryptophan in the cytosol. tryptophan synthase (indoleglycerol phosphate) (EC 4.2.1.20), encoded by 765099.3.1203_10.peg or 765099.3.1204_11.peg. MetaNetX MNXR7565.
- C-(3-Indolyl)-glycerol 3-phosphate <=> Glyceraldehyde 3-phosphate + Indole in the cytosol. (1S,2R)-1-C-(indol-3-yl)glycerol 3-phosphate (EC 4.2.1.20), encoded by (HMPREF9597_RS05450 and HMPREF9597_RS05455) or HMPREF9597_RS07450. MetaNetX MNXR9546.
- Indole + L-serine => Water + L-tryptophan in the cytosol. tryptophan synthase (indole) (EC 4.2.1.122, 4.2.1.20), encoded by (HMPREF9597_RS05455 and HMPREF9597_RS05450) or HMPREF9597_RS07450.
- Water + L-tryptophan => Indole + Ammonium + Pyruvate in the cytosol. Tryptophanase (L-tryptophan) irreversible, encoded by HMPREF9597_RS05135.